One subsystem of ecModel (SysBioChalmers/EnzymeConstrained_humanModels), a genome-scale metabolic model of Homo sapiens: 55 reactions and 7 genes.

1. (No1)
   GTP [cytosol] + H2O [cytosol] + 0.0071225 prot_P30793 [extracellular] → 6-[(1S,2R)-1,2-dihydroxy-3-triphosphooxypropyl]-7,8-dihydropterin [cytosol] + formate [cytosol] + H+ [cytosol]
   Genes: GCH1

2. (No1)
   6-[(1S,2R)-1,2-dihydroxy-3-triphosphooxypropyl]-7,8-dihydropterin [cytosol] + 0.0086806 prot_Q03393 [extracellular] → 6-pyruvoyltetrahydropterin [cytosol] + triphosphate [cytosol]
   Genes: PTS

3. (No1)
   6-pyruvoyltetrahydropterin [cytosol] + 2 H+ [cytosol] + 2 NADPH [cytosol] + 0.00017253 prot_P35270 [extracellular] → 2 NADP+ [cytosol] + tetrahydrobiopterin [cytosol]
   Genes: SPR

4. (reversible) (No1)
   2 NADP+ [cytosol] + tetrahydrobiopterin [cytosol] + 0.00017253 prot_P35270 [extracellular] → 6-pyruvoyltetrahydropterin [cytosol] + 2 H+ [cytosol] + 2 NADPH [cytosol]
   Genes: SPR

5. (No1)
   6-pyruvoyltetrahydropterin [cytosol] + H+ [cytosol] + NADPH [cytosol] + 0.00017253 prot_P35270 [extracellular] → 6-lactoyl-5,6,7,8-tetrahydropterin [cytosol] + NADP+ [cytosol]
   Genes: SPR

6. (No1)
   6-lactoyl-5,6,7,8-tetrahydropterin [cytosol] + H+ [cytosol] + NADPH [cytosol] + 0.00017253 prot_P35270 [extracellular] → NADP+ [cytosol] + tetrahydrobiopterin [cytosol]
   Genes: SPR

7. (reversible) (No1)
   NADP+ [cytosol] + tetrahydrobiopterin [cytosol] + 1.3889e-06 prot_P09417 [extracellular] → dihydrobiopterin [cytosol] + H+ [cytosol] + NADPH [cytosol]
   Genes: QDPR

8. (No1)
   dihydrobiopterin [cytosol] + H+ [cytosol] + NADPH [cytosol] + 1.3889e-05 prot_P09417 [extracellular] → NADP+ [cytosol] + tetrahydrobiopterin [cytosol]
   Genes: QDPR

9. (No1)
   6-[(1S,2R)-1,2-dihydroxy-3-triphosphooxypropyl]-7,8-dihydropterin [cytosol] + 3 H2O [cytosol] + 2.8607e-07 prot_P05187 [extracellular] → dihydroneopterin [cytosol] + 2 H+ [cytosol] + 3 Pi [cytosol]
   Genes: ALPP

10. (No1)
   2,5-diaminopyrimidine nucleoside triphosphate [cytosol] + formate [cytosol] + H+ [cytosol] + 0.0071225 prot_P30793 [extracellular] → formamidopyrimidine nucleoside triphosphate [cytosol] + H2O [cytosol]
   Genes: GCH1

11. (reversible) (No1)
   formamidopyrimidine nucleoside triphosphate [cytosol] + H2O [cytosol] + 0.0071225 prot_P30793 [extracellular] → 2,5-diaminopyrimidine nucleoside triphosphate [cytosol] + formate [cytosol] + H+ [cytosol]
   Genes: GCH1

12. (No1)
   GTP [nucleus] + H2O [nucleus] + 0.0071225 prot_P30793 [extracellular] → 6-[(1S,2R)-1,2-dihydroxy-3-triphosphooxypropyl]-7,8-dihydropterin [nucleus] + formate [nucleus] + H+ [nucleus]
   Genes: GCH1

13. (No1)
   6-[(1S,2R)-1,2-dihydroxy-3-triphosphooxypropyl]-7,8-dihydropterin [nucleus] + 0.0086806 prot_Q03393 [extracellular] → 6-pyruvoyltetrahydropterin [nucleus] + triphosphate [nucleus]
   Genes: PTS

14. (No1)
   6-pyruvoyltetrahydropterin [nucleus] + 2 H+ [nucleus] + 2 NADPH [nucleus] + 0.00017253 prot_P35270 [extracellular] → 2 NADP+ [nucleus] + tetrahydrobiopterin [nucleus]
   Genes: SPR

15. (No1)
   2,5-diaminopyrimidine nucleoside triphosphate [nucleus] + formate [nucleus] + H+ [nucleus] + 0.0071225 prot_P30793 [extracellular] → formamidopyrimidine nucleoside triphosphate [nucleus] + H2O [nucleus]
   Genes: GCH1

16. (reversible) (No1)
   formamidopyrimidine nucleoside triphosphate [nucleus] + H2O [nucleus] + 0.0071225 prot_P30793 [extracellular] → 2,5-diaminopyrimidine nucleoside triphosphate [nucleus] + formate [nucleus] + H+ [nucleus]
   Genes: GCH1

17. (arm)
   4alpha-hydroxytetrahydrobiopterin → pmet_HMR_4539  (cytosol)
   Genes: PCBD2 or PCBD1

18. (No1)
   pmet_HMR_4539 [cytosol] + 1.1574e-05 prot_Q9H0N5 [extracellular] → H2O [cytosol] + O2-4a-cyclic-tetrahydrobiopterin [cytosol]
   Genes: PCBD2

19. (arm)
   O2-4a-cyclic-tetrahydrobiopterin → pmet_HMR_4541  (cytosol)
   Genes: PCBD2 or PCBD1

20. (No1)
   1.1574e-05 prot_Q9H0N5 [extracellular] + pmet_HMR_4541 [cytosol] → quinonoid dihydrobiopterin [cytosol]
   Genes: PCBD2

21. (reversible) (arm)
   quinonoid dihydrobiopterin → pmet_HMR_4541_REV  (cytosol)
   Genes: PCBD2 or PCBD1

22. (reversible) (No1)
   1.1574e-05 prot_Q9H0N5 [extracellular] + pmet_HMR_4541_REV [cytosol] → O2-4a-cyclic-tetrahydrobiopterin [cytosol]
   Genes: PCBD2

23. (reversible) (arm)
   H2O + O2-4a-cyclic-tetrahydrobiopterin → pmet_HMR_4539_REV  (cytosol)
   Genes: PCBD2 or PCBD1

24. (reversible) (No1)
   1.1574e-05 prot_Q9H0N5 [extracellular] + pmet_HMR_4539_REV [cytosol] → 4alpha-hydroxytetrahydrobiopterin [cytosol]
   Genes: PCBD2

25. (arm)
   4alpha-hydroxytetrahydrobiopterin → pmet_HMR_4543  (cytosol)
   Genes: PCBD2 or PCBD1

26. (No1)
   1.1574e-05 prot_Q9H0N5 [extracellular] + pmet_HMR_4543 [cytosol] → H2O [cytosol] + quinonoid dihydrobiopterin [cytosol]
   Genes: PCBD2

27. (reversible) (arm)
   H2O + quinonoid dihydrobiopterin → pmet_HMR_4543_REV  (cytosol)
   Genes: PCBD2 or PCBD1

28. (reversible) (No1)
   1.1574e-05 prot_Q9H0N5 [extracellular] + pmet_HMR_4543_REV [cytosol] → 4alpha-hydroxytetrahydrobiopterin [cytosol]
   Genes: PCBD2

29. (arm)
   4alpha-hydroxytetrahydrobiopterin → pmet_HMR_8538  (cytosol)
   Genes: PCBD2 or PCBD1

30. (No1)
   1.1574e-05 prot_Q9H0N5 [extracellular] + pmet_HMR_8538 [cytosol] → dihydrobiopterin [cytosol] + H2O [cytosol]
   Genes: PCBD2

31. (No2)
   1.1574e-05 prot_P61457 [extracellular] + pmet_HMR_8538 [cytosol] → dihydrobiopterin [cytosol] + H2O [cytosol]
   Genes: PCBD1

32. (reversible) (No2)
   1.1574e-05 prot_P61457 [extracellular] + pmet_HMR_4543_REV [cytosol] → 4alpha-hydroxytetrahydrobiopterin [cytosol]
   Genes: PCBD1

33. (No2)
   1.1574e-05 prot_P61457 [extracellular] + pmet_HMR_4543 [cytosol] → H2O [cytosol] + quinonoid dihydrobiopterin [cytosol]
   Genes: PCBD1

34. (reversible) (No2)
   1.1574e-05 prot_P61457 [extracellular] + pmet_HMR_4539_REV [cytosol] → 4alpha-hydroxytetrahydrobiopterin [cytosol]
   Genes: PCBD1

35. (reversible) (No2)
   1.1574e-05 prot_P61457 [extracellular] + pmet_HMR_4541_REV [cytosol] → O2-4a-cyclic-tetrahydrobiopterin [cytosol]
   Genes: PCBD1

36. (No2)
   1.1574e-05 prot_P61457 [extracellular] + pmet_HMR_4541 [cytosol] → quinonoid dihydrobiopterin [cytosol]
   Genes: PCBD1

37. (No2)
   pmet_HMR_4539 [cytosol] + 1.1574e-05 prot_P61457 [extracellular] → H2O [cytosol] + O2-4a-cyclic-tetrahydrobiopterin [cytosol]
   Genes: PCBD1

38. (arm)
   4alpha-hydroxytetrahydrobiopterin → pmet_HMR_4540  (nucleus)
   Genes: PCBD2 or PCBD1

39. (No1)
   1.1574e-05 prot_Q9H0N5 [extracellular] + pmet_HMR_4540 [nucleus] → H2O [nucleus] + O2-4a-cyclic-tetrahydrobiopterin [nucleus]
   Genes: PCBD2

40. (arm)
   O2-4a-cyclic-tetrahydrobiopterin → pmet_HMR_4542  (nucleus)
   Genes: PCBD2 or PCBD1

41. (No1)
   1.1574e-05 prot_Q9H0N5 [extracellular] + pmet_HMR_4542 [nucleus] → quinonoid dihydrobiopterin [nucleus]
   Genes: PCBD2

42. (reversible) (arm)
   quinonoid dihydrobiopterin → pmet_HMR_4542_REV  (nucleus)
   Genes: PCBD2 or PCBD1

43. (reversible) (No1)
   1.1574e-05 prot_Q9H0N5 [extracellular] + pmet_HMR_4542_REV [nucleus] → O2-4a-cyclic-tetrahydrobiopterin [nucleus]
   Genes: PCBD2

44. (reversible) (arm)
   H2O + O2-4a-cyclic-tetrahydrobiopterin → pmet_HMR_4540_REV  (nucleus)
   Genes: PCBD2 or PCBD1

45. (reversible) (No1)
   1.1574e-05 prot_Q9H0N5 [extracellular] + pmet_HMR_4540_REV [nucleus] → 4alpha-hydroxytetrahydrobiopterin [nucleus]
   Genes: PCBD2

46. (arm)
   4alpha-hydroxytetrahydrobiopterin → pmet_HMR_4544  (nucleus)
   Genes: PCBD2 or PCBD1

47. (No1)
   1.1574e-05 prot_Q9H0N5 [extracellular] + pmet_HMR_4544 [nucleus] → H2O [nucleus] + quinonoid dihydrobiopterin [nucleus]
   Genes: PCBD2

48. (reversible) (arm)
   H2O + quinonoid dihydrobiopterin → pmet_HMR_4544_REV  (nucleus)
   Genes: PCBD2 or PCBD1

49. (reversible) (No1)
   1.1574e-05 prot_Q9H0N5 [extracellular] + pmet_HMR_4544_REV [nucleus] → 4alpha-hydroxytetrahydrobiopterin [nucleus]
   Genes: PCBD2

50. (reversible) (No2)
   1.1574e-05 prot_P61457 [extracellular] + pmet_HMR_4544_REV [nucleus] → 4alpha-hydroxytetrahydrobiopterin [nucleus]
   Genes: PCBD1

51. (No2)
   1.1574e-05 prot_P61457 [extracellular] + pmet_HMR_4544 [nucleus] → H2O [nucleus] + quinonoid dihydrobiopterin [nucleus]
   Genes: PCBD1

52. (reversible) (No2)
   1.1574e-05 prot_P61457 [extracellular] + pmet_HMR_4540_REV [nucleus] → 4alpha-hydroxytetrahydrobiopterin [nucleus]
   Genes: PCBD1

53. (reversible) (No2)
   1.1574e-05 prot_P61457 [extracellular] + pmet_HMR_4542_REV [nucleus] → O2-4a-cyclic-tetrahydrobiopterin [nucleus]
   Genes: PCBD1

54. (No2)
   1.1574e-05 prot_P61457 [extracellular] + pmet_HMR_4542 [nucleus] → quinonoid dihydrobiopterin [nucleus]
   Genes: PCBD1

55. (No2)
   1.1574e-05 prot_P61457 [extracellular] + pmet_HMR_4540 [nucleus] → H2O [nucleus] + O2-4a-cyclic-tetrahydrobiopterin [nucleus]
   Genes: PCBD1

Subsystem: Biopterin metabolism